De Novo Triacylglycerol Biosynthesis TG(i-21:0/i-17:0/17:0) (SMP0148579, PW150248)

Organism: Mus musculus
Category: Metabolite Pathway / Metabolic
Propagated by homology from PW042285

Summary:
A triglyceride (TG, triacylglycerol, TAG, or triacylglyceride) is an ester derived from glycerol and three fatty acids. Triglycerides are the main constituents of body fat in humans and other animals, as well as vegetable fat. They are also present in the blood to enable the bidirectional transference of adipose fat and blood glucose from the liver, and are a major component of human skin oils. (Wikipedia) De novo biosynthesis of triglycerides is also known as the phosphatidic acid pathway, and it is mainly associated with the liver and adipose tissue. All membrane-localized enzymes are coloured dark green in the image. First, dihydroxyacetone phosphate (or glycerone phosphate) from glycolysis is used by the cytosolic enzyme glycerol-3-phosphate dehydrogenase [NAD(+)] to synthesize sn-glycerol 3-phosphate. Second, the mitochondrial outer membrane enzyme glycerol-3-phosphate acyltransferase esterifies an acyl-group to the sn-1 position of sn-glycerol 3-phosphate to form 1-acyl-sn-glycerol 3-phosphate (lysophosphatidic acid or LPA). The next three steps are localized to the endoplasmic reticulum membrane. The enzyme 1-acyl-sn-glycerol-3-phosphate acyltransferase converts LPA into phosphatidic acid (1,2-diacyl-sn-glycerol 3-phosphate) by esterifying an acyl-group to the sn-2 position of the glycerol backbone. Next, magnesium-dependent phosphatidate phosphatase catalyzes the conversion of phosphatidic acid into diacylglycerol. Last, the enzyme diacylglycerol O-acyltransferase synthesizes triacylglycerol from diacylglycerol and a fatty acyl-CoA.

Reactions among these elements:
1. Dihydroxyacetone phosphate + NADH => Glycerol 3-phosphate + NAD; enzyme: Glycerol-3-phosphate dehydrogenase [NAD(+)], cytoplasmic (Gpd1)
2. Isoheneicosanoyl-CoA + Glycerol 3-phosphate => Coenzyme A + LysoPA(i-21:0/0:0); enzyme: Glycerol-3-phosphate acyltransferase (Gpam)
3. LysoPA(i-21:0/0:0) + Isoheptadecanoyl-CoA => Coenzyme A + PA(i-21:0/i-17:0); enzyme: 1-Acyl-sn-glycerol-3-phosphate acyltransferase (Agpat2)
4. PA(i-21:0/i-17:0) + Water => DG(i-21:0/i-17:0/0:0) + Phosphate; enzyme: Phosphatidate phosphatase (Lpin1)
5. DG(i-21:0/i-17:0/0:0) + Heptadecanoyl-CoA => TG(i-21:0/i-17:0/17:0) + Coenzyme A; enzyme: Diacylglycerol O-acyltransferase

Proteins:
Glycerol-3-phosphate dehydrogenase [NAD(+)], cytoplasmic (Gpd1, P13707)

Metabolites:
Coenzyme A; DG(i-21:0/i-17:0/0:0); Dihydroxyacetone phosphate; Glycerol 3-phosphate; Heptadecanoyl-CoA; Hydrogen Ion; Isoheneicosanoyl-CoA; Isoheptadecanoyl-CoA; LysoPA(i-21:0/0:0); NAD; NADH; PA(i-21:0/i-17:0); Phosphate; TG(i-21:0/i-17:0/17:0); Water

References:
PMID 3027100, PMID 3755721, PMID 3015943, PMID 1721057, PMID 16682971, PMID 16141072, PMID 9299423, PMID 14656967, PMID 15367102, PMID 11792863, PMID 11138012, PMID 9789033